Glutathione metabolism in Carnobacterium maltaromaticum
Subsystem of Carnobacterium_maltaromaticum_A40_bc84_testmultiplegenomes (TheMEMOLab/SalmonMicrobialGenomeAtlas_SMGA), a genome-scale metabolic model of Carnobacterium maltaromaticum. It holds 5 reactions and 8 genes.
The model file names no subsystems; reactions are grouped by the subsystem or pathway that their identifiers have in BiGG, VMH, KEGG or MetaCyc, so a group may be only a fragment of its pathway.

reaction | equation | compartment | EC | gene rule | PMID
L cysteinylglycine dipeptidase | H2O + Cys Gly ⇌ Glycine + L-Cysteine | cytosol | 3.4.11.1, 3.4.11.2, 3.4.11.23 | (Carnobacterium_maltaromaticum_A40_bc84__testmultiplegenomes.RAST.CDS.2846 or Carnobacterium_maltaromaticum_A40_bc84__testmultiplegenomes.RAST.CDS.921) or Carnobacterium_maltaromaticum_A40_bc84__testmultiplegenomes.RAST.CDS.2453 | -
L glutamate L cysteine gamma ligase ADP forming | ATP + L-Glutamate + L-Cysteine → ADP + Phosphate + H+ + Gamma-L-Glutamyl-L-cysteine | cytosol | 6.3.2.2 | Carnobacterium_maltaromaticum_A40_bc84__testmultiplegenomes.RAST.CDS.1504 or Carnobacterium_maltaromaticum_A40_bc84__testmultiplegenomes.RAST.CDS.1503 | -
gamma L glutamyl L cysteine glycine ligase ADP forming | ATP + Glycine + Gamma-L-Glutamyl-L-cysteine → ADP + Phosphate + H+ + Reduced glutathione | cytosol | 6.3.2.3 | Carnobacterium_maltaromaticum_A40_bc84__testmultiplegenomes.RAST.CDS.1503 or Carnobacterium_maltaromaticum_A40_bc84__testmultiplegenomes.RAST.CDS.1504 | -
glutathione NADP plus oxidoreductase | Nicotinamide adenine dinucleotide phosphate + 2 Reduced glutathione ⇌ H+ + Nicotinamide adenine dinucleotide phosphate - reduced + Oxidized glutathione | cytosol | 1.6.4.2, 1.8.1.7 | Carnobacterium_maltaromaticum_A40_bc84__testmultiplegenomes.RAST.CDS.3169 or Carnobacterium_maltaromaticum_A40_bc84__testmultiplegenomes.RAST.CDS.3168 | -
glutathione hydrogen peroxide oxidoreductase | Hydrogen peroxide + 2 Reduced glutathione → 2 H2O + Oxidized glutathione | cytosol | 1.11.1.9 | Carnobacterium_maltaromaticum_A40_bc84__testmultiplegenomes.RAST.CDS.4005 | -

Genes: Carnobacterium_maltaromaticum_A40_bc84__testmultiplegenomes.RAST.CDS.3169, Carnobacterium_maltaromaticum_A40_bc84__testmultiplegenomes.RAST.CDS.3168, Carnobacterium_maltaromaticum_A40_bc84__testmultiplegenomes.RAST.CDS.4005, Carnobacterium_maltaromaticum_A40_bc84__testmultiplegenomes.RAST.CDS.1503, Carnobacterium_maltaromaticum_A40_bc84__testmultiplegenomes.RAST.CDS.1504, Carnobacterium_maltaromaticum_A40_bc84__testmultiplegenomes.RAST.CDS.2846, Carnobacterium_maltaromaticum_A40_bc84__testmultiplegenomes.RAST.CDS.921, Carnobacterium_maltaromaticum_A40_bc84__testmultiplegenomes.RAST.CDS.2453